Methionine Biosynthesis in Neisseria gonorrhoeae FA 1090
Subsystem of Neisseria_gonorrhoeae_FA_1090_SEED_model (yw595/SEED), a genome-scale metabolic model of Neisseria gonorrhoeae FA 1090. It holds 18 reactions and 12 genes.

reaction | equation | compartment | EC | gene rule | PMID
rxn04954: 5-methyltetrahydrofolate:NAD+ oxidoreductase | NAD + 5-Methyltetrahydrofolate <=> NADH + H+ + 5-10-Methylenetetrahydrofolate | cytosol | 1.5.1.20 | peg.408 | -
rxn00910: 5-methyltetrahydrofolate:NADP+ oxidoreductase | NADP + 5-Methyltetrahydrofolate <=> NADPH + H+ + 5-10-Methylenetetrahydrofolate | cytosol | 1.5.1.20 | peg.408 | -
rxn01302: L-Homoserine:NADP+ oxidoreductase | NADP + L-Homoserine <=> NADPH + H+ + L-Aspartate4-semialdehyde | cytosol | 1.1.1.3 | peg.938 | -
rxn00423: serine O-acetyltransferase | Acetyl-CoA + L-Serine => CoA + O-Acetyl-L-serine | cytosol | 2.3.1.30 | peg.423 | -
rxn00649: O3-Acetyl-L-serine acetate-lyase (adding hydrogen sulfide) | H2S + O-Acetyl-L-serine => Acetate + H+ + L-Cysteine | cytosol | 2.5.1.65 | peg.594 | -
rxn06078: O-Acetyl-L-homoserine acetate-lyase (adding methanethiol) | H2S2O3 + O-Acetyl-L-homoserine + trdrd <=> Acetate + Sulfite + Homocysteine + trdox | cytosol | 2.5.1.49 | peg.1015 | -
rxn02302: O-Acetyl-L-homoserine succinate-lyase (adding cysteine) | L-Cysteine + O-Acetyl-L-homoserine <=> Acetate + Cystathionine | cytosol | 2.5.1.49 | peg.731 | -
rxn05733: cysteine synthase (Thiosulfate) | H2S2O3 + O-Acetyl-L-serine + trdrd <=> Acetate + Sulfite + L-Cysteine + trdox | cytosol | 4.2.99.8 | peg.594 | -
rxn01816: O-Succinyl-L-homoserine succinate-lyase (adding cysteine) | Succinate + Cystathionine <=> L-Cysteine + O-Succinyl-L-homoserine | cytosol | 4.2.99.9 | peg.731 | -
rxn00740: O-Succinyl-L-homoserine succinate-lyase (adding cysteine) | H2O + O-Succinyl-L-homoserine => NH3 + Succinate + H+ + 2-Oxobutyrate | cytosol | 2.5.1.48 | peg.731 | -
rxn05957: O-Succinyl-L-homoserine succinate-lyase (adding cysteine) | H2S + O-Succinyl-L-homoserine <=> Succinate + H+ + Homocysteine | cytosol | 2.5.1.48 | peg.1015 | -
rxn03052: 5-Methyltetrahydropteroyltri-L-glutamate:L-homocysteine | Homocysteine + 5-Methyltetrahydropteroyltri-L-glutamate <=> L-Methionine + Tetrahydropteroyltri-L-glutamate | cytosol | 2.1.1.14 | peg.407 | -
rxn00126: ATP:L-methione S-adenosyltransferase | H2O + ATP + L-Methionine => Phosphate + PPi + S-Adenosyl-L-methionine | cytosol | 2.5.1.6 | peg.897 | -
rxn05958: S-(5-deoxy-D-ribos-5-yl)-L-homocysteine homocysteine-lyase | S-Ribosylhomocysteine <=> Homocysteine + 4-5-dihydroxy-2-3-pentanedione | cytosol | 4.4.1.21 | peg.1365 | -
rxn01300: ATP:L-homoserine O-phosphotransferase | ATP + L-Homoserine <=> ADP + O-Phospho-L-homoserine | cytosol | 2.7.1.39 | peg.2000 | -
rxn00143: S-Adenosyl-L-homocysteine homocysteinylribohydrolase | H2O + S-Adenosyl-homocysteine <=> Adenine + S-Ribosylhomocysteine | cytosol | 3.2.2.9 | peg.598 | -
rxn01303: Acetyl-CoA:L-homoserine O-acetyltransferase | Acetyl-CoA + L-Homoserine => CoA + O-Acetyl-L-homoserine | cytosol | 2.3.1.31 | peg.412 | -
rxn00952: O-Acetyl-L-homoserine acetate-lyase (adding methanethiol) | H2S + O-Acetyl-L-homoserine => Acetate + H+ + Homocysteine | cytosol | 2.5.1.49 | peg.1015 | -